One subsystem of 24hDMCAPerturbationInput (HigherPlantsModelling/Frontiers-in-Plant-Science), a genome-scale metabolic model of an organism or community that the file does not name: 8 reactions.

1. Glutaminasem
   Glutamine [mitochondrion] + H2O [d] → Glutamate [mitochondrion] + NH3 [mitochondrion]

2. Glutamate dehydrogenase, mitochondria, EC 1.4.1.2, 1.4.1.3, 1.4.1.4
   Glutamate [mitochondrion] + H2O [d] + NAD [mitochondrion] ⇌ NADH [mitochondrion] + NH3 [mitochondrion] + Oxoglutarate [mitochondrion]

3. Glutaminasem_n
   Glutamine [mitochondrion] + H2O [nucleus] → Glutamate [mitochondrion] + NH3 [mitochondrion]

4. Glutamate dehydrogenase, mitochondria, EC 1.4.1.2, 1.4.1.3, 1.4.1.4
   Glutamate [mitochondrion] + H2O [nucleus] + NAD [mitochondrion] ⇌ NADH [mitochondrion] + NH3 [mitochondrion] + Oxoglutarate [mitochondrion]

5. GltS
   Glutamine + Oxoglutarate ⇌ 2 Glutamate  (cytosol)

6. GS
   ATP + Glutamate + NH3 ⇌ ADP + Glutamine + Pi  (cytosol)

7. GltS_n
   Glutamine + Oxoglutarate ⇌ 2 Glutamate  (cytosol)

8. GS_n
   ATP + Glutamate + NH3 ⇌ ADP + Glutamine + Pi  (cytosol)

Subsystem: NitrogenAssimilation